One subsystem of blankName (saracardoso/Metabolic_Models), a genome-scale metabolic model of Homo sapiens: 120 reactions and 134 genes.

1. MAR00738, EC 2.3.1.50
   H+ + palmitoyl-CoA + serine → 3-dehydrosphinganine + CO2 + CoA  (cytosol)
   Genes: SPTLC1 and SPTLC2 and SPTLC3
   Evidence: PMID 17023427, 9363775, 17331073, 11242114, 10722674, 12704216, 1317856

2. MAR00741, EC 1.1.1.102
   3-dehydrosphinganine + H+ + NADPH → NADP+ + sphinganine  (cytosol)
   Genes: KDSR
   Evidence: PMID 15328338, 1317856

3. MAR00744, EC 2.7.1.91
   ATP + sphinganine → ADP + H+ + sphinganine-1-phosphate  (cytosol)
   Genes: SPHK2 or DBP or SPHK1
   Evidence: PMID 10947957, 10751414, 10802064, 11410609, 2061324 Closed in the default model.

4. MAR00746, EC 3.1.3.4
   H2O + sphinganine-1-phosphate → Pi + sphinganine  (cytosol)
   Genes: PLPP1 or LPIN2 or LPIN3 or LPIN1 or PLPP2 or PLPP3
   Evidence: PMID 12411432, 12815058, 7575445 Closed in the default model.

5. MAR00750, EC 2.3.1.24
   sphinganine + acyl-CoA pool → CoA + dihydroceramide pool + H+  (cytosol)
   Genes: CERS4 or CERS5 or CERS2 or CERS3 or CERS6 or CERS1
   Evidence: PMID 16793762, 16100120, 18165233, 1317856, 9655376 Closed in the default model.

6. MAR00753, EC 3.5.1.23
   dihydroceramide pool + H2O ⇌ sphinganine + fatty acid pool  (cytosol)
   Genes: ACER3 or ASAH1 or ACER1 or ACER2 or ASAH2
   Evidence: PMID 12133002, 4475632, 5810070

7. MAR00754, EC 1.14.-.-
   dihydroceramide pool + H+ + NADPH + O2 → ceramide pool + 2 H2O + NADP+  (cytosol)
   Genes: DEGS1 or DEGS2
   Evidence: PMID 11937514, 9188692, 16137923, 9312549, 9677340, 8449895, 10880336, 10722759, 11937514, 8449895, 11937514, 10722759, 11937514, 8449895, 10880336, 10722759, 10880336 Closed in the default model.

8. MAR00736, EC 2.7.8.27
   ceramide pool + PC-LD pool → 1,2-diacylglycerol-LD-PC pool + SM pool  (cytosol)
   Genes: SGMS2 or SGMS1
   Evidence: PMID 17449912, 14685263, 19233134, 4339164, 4817756, 17982138

9. MAR00795, EC 3.1.4.12
   H2O + SM pool → ceramide pool + H+ + phosphocholine  (cytosol)
   Genes: SMPD3 or SMPD2 or SMPD4 or SMPD1 or ENPP7
   Evidence: PMID 10823942, 12885774, 37279 Closed in the default model.

10. MAR00758, EC 2.3.1.24
   ceramide pool + CoA + H+ → sphingosine + acyl-CoA pool  (cytosol)
   Genes: CERS4 or CERS5 or CERS2 or CERS3 or CERS6 or CERS1
   Evidence: PMID 17713573, 1317856, 9655376

11. MAR00773, EC 2.7.1.91
   ATP + sphingosine → ADP + H+ + sphingosine-1-phosphate  (cytosol)
   Genes: SPHK2 or DBP or SPHK1
   Evidence: PMID 10947957, 10751414, 10802064, 11410609, 2061324 Closed in the default model.

12. MAR00775, EC 3.1.3.4
   H2O + sphingosine-1-phosphate → Pi + sphingosine  (cytosol)
   Genes: PLPP1 or LPIN2 or LPIN3 or LPIN1 or PLPP2 or PLPP3
   Evidence: PMID 9705349 Closed in the default model.

13. MAR00779, EC 4.1.2.27
   sphingosine-1-phosphate → ethanolamine-phosphate + hexadecenal  (cytosol)
   Genes: SGPL1
   Evidence: PMID 18558101, 11018465, 2061324, 5432798 Closed in the default model.

14. MAR00748, EC 4.1.2.27
   ethanolamine-phosphate + hexadecanal → sphinganine-1-phosphate  (cytosol)
   Genes: SGPL1
   Evidence: PMID 8558101, 11018465, 2061324, 5432798 Closed in the default model.

15. MAR00781, EC 1.3.1.27
   H+ + hexadecenal + NADPH → hexadecanal + NADP+  (cytosol) Closed in the default model.

16. MAR00760, EC 2.7.1.138
   ATP + ceramide pool → ADP + ceramide-1P pool + H+  (cytosol)
   Genes: CERK
   Evidence: PMID 11956206 Closed in the default model.

17. MAR00767, EC 3.1.3.4
   ceramide-1P pool + H2O → ceramide pool + Pi  (cytosol)
   Genes: PLPP1 or LPIN2 or PLPPR2 or PLPPR4 or PLPPR3 or LPIN3 or LPIN1 or PLPP2 or PLPP5 or PLPP3 or PLPP4
   Evidence: PMID 8403799 Closed in the default model.

18. MAR00761, EC 2.4.1.80
   ceramide pool + UDP-glucose → glucosylceramide pool + H+ + UDP  (cytosol)
   Genes: UGCG
   Evidence: PMID 10856719

19. MAR00762, EC 3.2.1.45
   glucosylceramide pool + H2O → ceramide pool + glucose  (cytosol)
   Genes: GBA2 or GBA1 or GBA3
   Evidence: PMID 12133002, 4475632, 5810070

20. MAR08245
   H2O + SM pool → sphingosylphosphorylcholine + fatty acid pool  (cytosol) Closed in the default model.

21. MAR08246, EC 3.1.4.12
   H2O + sphingosylphosphorylcholine → H+ + phosphocholine + sphingosine  (cytosol)
   Genes: SMPD3 or SMPD2 or SMPD4 or SMPD1 or ENPP7 Closed in the default model.

22. MAR08219
   dihydroceramide pool + NADP+ → ceramide pool + H+ + NADPH  (cytosol)
   Genes: DEGS1 or DEGS2

23. MAR08220
   dihydroceramide pool + FAD → ceramide pool + FADH2  (cytosol)
   Genes: DEGS1 or DEGS2

24. RE2675C
   dihydroceramide pool + H+ + NADH + O2 → ceramide pool + 2 H2O + NAD+  (cytosol)
   Evidence: PMID 10722759, 10880336, 11937514, 8449895 Closed in the default model.

25. MAR00763, EC 2.7.8.3
   CDP-choline + ceramide pool → CMP + H+ + SM pool  (endoplasmic reticulum)
   Evidence: PMID 10856719, 13610834 Closed in the default model.

26. MAR00783, EC 3.1.3.4
   H2O + sphingosine-1-phosphate → Pi + sphingosine  (extracellular)
   Genes: PLPP1 or PLPP2 or PLPP3
   Evidence: PMID 9705349 Closed in the default model.

27. MAR08147, EC 2.4.1.-
   glucosylceramide pool + UDP-galactose → H+ + LacCer pool + UDP  (Golgi apparatus)
   Genes: B3GNT3 Closed in the default model.

28. MAR08148, EC 2.4.1.228
   LacCer pool + UDP-galactose → globotriaosylceramide + H+ + UDP  (Golgi apparatus)
   Genes: A4GALT

29. MAR08149, EC 2.4.1.79
   globotriaosylceramide + UDP-N-acetyl-D-galactosamine → globoside + H+ + UDP  (Golgi apparatus)
   Genes: B3GALNT1

30. MAR08150, EC 2.4.1.-
   globoside + UDP-galactose → galactosylgloboside + H+ + UDP  (Golgi apparatus)
   Genes: B3GALT5 Closed in the default model.

31. MAR08151, EC 2.4.1.-
   galactosylgloboside + UDP-N-acetylglucosamine → glcnac-gal-globoside + H+ + UDP  (Golgi apparatus)
   Genes: B3GNT3 Closed in the default model.

32. MAR08152, EC 2.4.1.-
   glcnac-gal-globoside + UDP-galactose → gal-glcnac-gal-globoside + H+ + UDP  (Golgi apparatus)
   Genes: B3GNT3 Closed in the default model.

33. MAR08155, EC 2.4.99.4
   CMP-N-acetylneuraminate + galactosylgloboside → CMP + H+ + sialyl-galactosylgloboside  (Golgi apparatus)
   Genes: ST3GAL1 or ST3GAL4 or ST3GAL2 Closed in the default model.

34. MAR08156, EC 2.4.99.-
   CMP-N-acetylneuraminate + sialyl-galactosylgloboside → CMP + H+ + sialyl(1,3)-sialyl(2,6)-galactosylgloboside  (Golgi apparatus)
   Genes: ST6GALNAC2 Closed in the default model.

35. MAR08159, EC 2.4.99.-
   CMP-N-acetylneuraminate + sialyl-galactosylgloboside → CMP + H+ + sialyl(2,3)-sialyl(2,6)-galactosylgloboside  (Golgi apparatus)
   Genes: ST6GALNAC2 Closed in the default model.

36. MAR08162, EC 2.4.99.8
   CMP-N-acetylneuraminate + sialyl-galactosylgloboside → CMP + disialylgalactosylgloboside + H+  (Golgi apparatus)
   Genes: ST8SIA1 Closed in the default model.

37. MAR08221, EC 2.4.1.69
   galactosylgloboside + GDP-L-fucose → fucosyl-galactosylgloboside + GDP + H+  (Golgi apparatus)
   Genes: FUT1 or FUT2 Closed in the default model.

38. MAR08194, EC 2.4.1.-
   globoside + N-acetylgalactosamine → beta-GalNAc-globoside + H2O  (Golgi apparatus)
   Genes: B3GNT3 Closed in the default model.

39. MAR08198, EC 2.4.1.88
   globoside + UDP-N-acetyl-D-galactosamine → alpha-GalNAc-globoside + H+ + UDP  (Golgi apparatus)
   Genes: GBGT1

40. MAR08249, EC 2.4.1.-
   globotriaosylceramide + UDP-galactose → galthcrm heparan sulfate + H+ + UDP  (Golgi apparatus)
   Genes: B3GNT3 Closed in the default model.

41. MAR08250, EC 2.4.1.-
   galthcrm heparan sulfate + UDP-galactose → galgalthcrm heparan sulfate + H+ + UDP  (Golgi apparatus)
   Genes: B3GNT3 Closed in the default model.

42. MAR08251, EC 2.4.1.-
   galgalthcrm heparan sulfate + UDP-galactose → galgalgalthcrm heparan sulfate + H+ + UDP  (Golgi apparatus)
   Genes: B3GNT3 Closed in the default model.

43. MAR08165, EC 2.4.1.92
   LacCer pool + UDP-N-acetyl-D-galactosamine → GA2 + H+ + UDP  (Golgi apparatus)
   Genes: B4GALNT1 Closed in the default model.

44. MAR08166, EC 2.4.1.62
   GA2 + UDP-galactose → GA1 + H+ + UDP  (Golgi apparatus)
   Genes: B3GALT4 Closed in the default model.

45. MAR08167, EC 2.4.99.4
   CMP-N-acetylneuraminate + GA1 → CMP + GM1b + H+  (Golgi apparatus)
   Genes: ST3GAL1 or ST3GAL4 or ST3GAL2 Closed in the default model.

46. MAR08168, EC 2.4.99.-, 2.4.99.7
   CMP-N-acetylneuraminate + GM1b → CMP + GD1alpha + H+  (Golgi apparatus)
   Genes: ST6GALNAC5 or ST6GALNAC4 or ST6GALNAC6 or ST6GALNAC3 Closed in the default model.

47. MAR08169, EC 2.4.99.-
   CMP-N-acetylneuraminate + GD1alpha → CMP + GT1aalpha + H+  (Golgi apparatus)
   Genes: ST6GALNAC2 Closed in the default model.

48. MAR08170, EC 2.4.99.-
   CMP-N-acetylneuraminate + GT1aalpha → CMP + GQ1balpha + H+  (Golgi apparatus)
   Genes: ST6GALNAC2

49. MAR08171, EC 2.4.99.-
   CMP-N-acetylneuraminate + GM1b → CMP + GD1c + H+  (Golgi apparatus)
   Genes: ST8SIA5
   Evidence: PMID 9199191 Closed in the default model.

50. MAR08172, EC 2.4.99.-
   CMP-N-acetylneuraminate + GA2 → CMP + GM2alpha + H+  (Golgi apparatus)
   Genes: ST6GALNAC2

51. MAR08173, EC 2.4.1.-
   GM2alpha + UDP-galactose → GM1alpha + H+ + UDP  (Golgi apparatus)
   Genes: B3GNT3

52. MAR08174, EC 2.4.99.-
   CMP-N-acetylneuraminate + GM1alpha → CMP + GD1beta + H+  (Golgi apparatus)
   Genes: ST6GALNAC2

53. MAR08184, EC 2.4.99.9
   CMP-N-acetylneuraminate + LacCer pool → CMP + GM3 + H+  (Golgi apparatus)
   Genes: ST3GAL5

54. MAR08179
   CMP-N-acetylneuraminate + GM3 → CMP + GD3 + H+  (Golgi apparatus)
   Genes: ST8SIA1

55. MAR08180, EC 2.4.99.-
   CMP-N-acetylneuraminate + GD3 → CMP + GT3 + H+  (Golgi apparatus)
   Genes: ST8SIA5
   Evidence: PMID 9199191

56. MAR08192, EC 2.4.1.92
   GT3 + UDP-N-acetyl-D-galactosamine → GT2 + H+ + UDP  (Golgi apparatus)
   Genes: B4GALNT1 Closed in the default model.

57. MAR08187, EC 2.4.1.62
   GT2 + UDP-galactose → GT1c + H+ + UDP  (Golgi apparatus)
   Genes: B3GALT4 Closed in the default model.

58. MAR08176, EC 2.4.99.-
   CMP-N-acetylneuraminate + GT1c → CMP + GQ1c + H+  (Golgi apparatus)
   Genes: ST6GALNAC2 Closed in the default model.

59. MAR08177, EC 2.4.99.-
   CMP-N-acetylneuraminate + GQ1c → CMP + GP1c + H+  (Golgi apparatus)
   Genes: ST8SIA5
   Evidence: PMID 1606358 Closed in the default model.

60. MAR08183, EC 2.4.99.-
   CMP-N-acetylneuraminate + GQ1c → CMP + GP1calpha + H+  (Golgi apparatus)
   Genes: ST8SIA5 Closed in the default model.

61. MAR08228
   acetyl-CoA + GT3 → 9-O-acetylated-GT3 + CoA  (Golgi apparatus)
   Genes: SLC33A1

62. MAR08191, EC 2.4.1.92
   GD3 + UDP-N-acetyl-D-galactosamine → GD2 + H+ + UDP  (Golgi apparatus)
   Genes: B4GALNT1

63. MAR08186, EC 2.4.1.62
   GD2 + UDP-galactose → GD1b + H+ + UDP  (Golgi apparatus)
   Genes: B3GALT4

64. MAR08189, EC 2.4.99.4
   CMP-N-acetylneuraminate + GD1b → CMP + GT1b + H+  (Golgi apparatus)
   Genes: ST3GAL1 or ST3GAL4 or ST3GAL2

65. MAR08178, EC 2.4.99.-
   CMP-N-acetylneuraminate + GT1b → CMP + GQ1balpha + H+  (Golgi apparatus)
   Genes: ST6GALNAC6

66. MAR08181, EC 2.4.99.-
   CMP-N-acetylneuraminate + GT1b → CMP + GQ1b + H+  (Golgi apparatus)
   Genes: ST8SIA5
   Evidence: PMID 9199191 Closed in the default model.

67. MAR08226
   acetyl-CoA + GD3 → 9-O-acetylated-GD3 + CoA  (Golgi apparatus)
   Genes: SLC33A1

68. MAR08190, EC 2.4.1.92
   GM3 + UDP-N-acetyl-D-galactosamine → GM2 + H+ + UDP  (Golgi apparatus)
   Genes: B4GALNT1 Closed in the default model.

69. MAR08185, EC 2.4.1.62
   GM2 + UDP-galactose → GM1 + H+ + UDP  (Golgi apparatus)
   Genes: B3GALT4

70. MAR08188, EC 2.4.99.4
   CMP-N-acetylneuraminate + GM1 → CMP + GD1a + H+  (Golgi apparatus)
   Genes: ST3GAL1 or ST3GAL4 or ST3GAL2

71. MAR08175, EC 2.4.99.-
   CMP-N-acetylneuraminate + GD1a → CMP + GT1aalpha + H+  (Golgi apparatus)
   Genes: ST6GALNAC6

72. MAR08182, EC 2.4.99.-
   CMP-N-acetylneuraminate + GD1a → CMP + GT1a + H+  (Golgi apparatus)
   Genes: ST8SIA5
   Evidence: PMID 9199191 Closed in the default model.

73. MAR08197
   beta-GalNAc-globoside + H+ + UDP → globoside + UDP-N-acetyl-D-galactosamine  (lysosome) Closed in the default model.

74. MAR08201, EC 3.2.1.49
   alpha-GalNAc-globoside + H+ + UDP → globoside + UDP-N-acetyl-D-galactosamine  (lysosome)
   Genes: NAGA

75. MAR00786, EC 3.2.1.23
   H2O + LacCer pool → galactose + glucosylceramide pool  (lysosome)
   Genes: LCT and GLB1L and GLB1 and TMPPE

76. MAR08206, EC 2.8.2.11
   D-galactosyl-N-acylsphingosine + PAPS → H+ + PAP + sulfatide galactocerebroside  (Golgi apparatus)
   Genes: GAL3ST1

77. MAR08209
   H2O + sulfatide galactocerebroside → D-galactosyl-N-acylsphingosine + H+ + sulfate  (lysosome)
   Genes: ARSA

78. MAR08210, EC 3.2.1.46
   D-galactosyl-N-acylsphingosine + H2O → ceramide pool + galactose  (lysosome)
   Genes: GALC Closed in the default model.

79. MAR08211
   ceramide pool + H2O → sphingosine + fatty acid pool  (lysosome)
   Genes: ASAH1

80. MAR08212, EC 2.8.2.11
   digalactosylceramide + PAPS → digalactosylceramidesulfate + H+ + PAP  (Golgi apparatus)
   Genes: GAL3ST1 Closed in the default model.

81. MAR08217, EC 3.2.1.22
   digalactosylceramide + H2O → D-galactosyl-N-acylsphingosine + galactose  (lysosome)
   Genes: GLA

82. MAR08224
   acetyl-CoA + GD3 → 9-O-acetylated-GD3 + CoA  (cytosol)
   Genes: SLC33A1

83. MAR08227
   acetyl-CoA + GT3 → 9-O-acetylated-GT3 + CoA  (cytosol)
   Genes: SLC33A1

84. MAR08233, EC 3.1.3.-
   H2O + sphinganine-1-phosphate → Pi + sphinganine  (endoplasmic reticulum)
   Genes: SGPP1

85. MAR08235, EC 3.1.3.-
   H2O + sphingosine-1-phosphate → Pi + sphingosine  (endoplasmic reticulum)
   Genes: SGPP1

86. MAR08238, EC 4.1.2.27
   H2O + sphingosine-1-phosphate → ethanolamine-phosphate + H+ + palmitate  (endoplasmic reticulum)
   Genes: SGPL1 Closed in the default model.

87. MAR08248, EC 2.4.1.80
   ceramide pool + UDP-glucose → glucosylceramide pool + H+ + UDP  (endoplasmic reticulum)
   Genes: UGCG

88. MAR00765, EC 2.4.1.-
   glucosylceramide pool + UDP-galactose → H+ + LacCer pool + UDP  (endoplasmic reticulum)
   Genes: GLT8D1 or B4GALT7 or PIGV or PIGB or POMGNT1 or B4GALT1 or UGGT2 or GALNTL5 or GALNT7 or B4GALT2 or A4GNT or B4GALT6 or PIGZ or GLT8D2 or B4GALT4 or GCNT7 or STT3A or UGGT1 or B4GALNT3 or PIGM or OGT or GBGT1 or B3GNT7 or B4GALT5 or B4GALT3 or B3GALT2 or B3GALNT2 or POGLUT1 or STT3B or B4GALNT2 or MGAT5B or B3GNT2 or B3GALT1 or FUT9 or POFUT3 or QTGAL or B3GNT4 or B3GNT5 or B3GNT8 or B3GNT3 or FUT7 or B4GALNT4 or B3GALT5 or B3GLCT or ALG1L1P or FUT4 or POFUT4 or B3GNT6 or GLT6D1 or MGAT4D or B3GNT9 or ALG1L2
   Evidence: PMID 10856719

89. Beta-1, 4 N-Acetylgalactosaminyltransferase, EC 2.4.1.92
   UDP-N-acetyl-D-galactosamine + Galactosyl Glucosyl Ceramide → GA2 + H+ + UDP  (Golgi apparatus)
   Genes: B4GALNT1
   Evidence: PMID 1601877, 8702839

90. Beta-Galactosidase, Lysosomal
   H2O + Ganglioside Gm1 → galactose + GM2  (lysosome)
   Genes: CTSA or GALNS or GLB1 or GM2A or PSAP or NEU1 Closed in the default model.

91. Hexosaminidase A, Lysosomal
   GM2 + H2O → GM3 + N-acetylgalactosamine  (lysosome)
   Genes: HEXB and GM2A and HEXA

92. Sialidase, Lysosomal (Neu1)
   GM3 + H2O → N-acetylneuraminate + Galactosyl Glucosyl Ceramide  (lysosome)
   Genes: CTSA and GALNS and GLB1 and NEU1

93. Beta-Galactosidase, Lysosomal
   H2O + GA1 → galactose + GA2  (lysosome)
   Genes: CTSA or GALNS or GLB1 or GM2A or PSAP or NEU1

94. Hexosaminidase A;Lysosomal Or Hexosaminidase B;Lysosomal
   H2O + GA2 → N-acetylgalactosamine + Galactosyl Glucosyl Ceramide  (lysosome)
   Genes: (HEXB and GM2A and HEXA) or (HEXB and GM2A)

95. Beta-Galactosidase, Lysosomal
   H2O + GD1b → galactose + GD2  (lysosome)
   Genes: GLB1

96. Hexosaminidase A, Lysosomal
   H2O + GD2 → N-acetylgalactosamine + GD3  (lysosome)
   Genes: HEXB and HEXA

97. Alpha-Galactosidase, Lysosomal
   globotriaosylceramide + H2O → galactose + Galactosyl Glucosyl Ceramide  (lysosome)
   Genes: GLA and PSAP

98. Sialidase, Cytosol (Neu2)
   GD1a + H2O → N-acetylneuraminate + Ganglioside Gm1  (cytosol)
   Genes: NEU2 Closed in the default model.

99. Sialidase, Cytosol (Neu2)
   H2O + Ganglioside Gm1 → GA1 + N-acetylneuraminate  (cytosol)
   Genes: NEU2 Closed in the default model.

100. Sialidase, Cytosol (Neu2)
   GD1b + H2O → N-acetylneuraminate + Ganglioside Gm1  (cytosol)
   Genes: NEU2 Closed in the default model.

101. Sialidase, Plasma Membrane (Neu3)
   GD1c + H2O → N-acetylneuraminate + GM1b  (extracellular) Closed in the default model.

102. Sialidase, Plasma Membrane (Neu3)
   H2O + GM1b → N-acetylneuraminate + GA1  (extracellular)
   Genes: NEU3 Closed in the default model.

103. Sialidase, Plasma Membrane (Neu3)
   H2O + GD1a → N-acetylneuraminate + Ganglioside Gm1  (extracellular)
   Genes: NEU3 Closed in the default model.

104. Sialidase, Plasma Membrane (Neu3)
   GQ1b + H2O → N-acetylneuraminate + GT1b  (extracellular)
   Genes: NEU3 Closed in the default model.

105. Sialidase, Plasma Membrane (Neu3)
   H2O + GT1b → N-acetylneuraminate + GD1b  (extracellular)
   Genes: NEU3 Closed in the default model.

106. Sialidase, Plasma Membrane (Neu3)
   H2O + GD1b → N-acetylneuraminate + Ganglioside Gm1  (extracellular)
   Genes: NEU3 Closed in the default model.

107. Sialidase, Plasma Membrane (Neu3)
   H2O + GD2 → GM2 + N-acetylneuraminate  (extracellular)
   Genes: NEU3 Closed in the default model.

108. Hexosaminidase A, Plasma Membrane
   H2O + GM2 → N-acetylgalactosamine + GM3  (extracellular)
   Genes: HEXB and GM2A and HEXA

109. Sialidase, Plasma Membrane (Neu3)
   H2O + GM3 → N-acetylneuraminate + Galactosyl Glucosyl Ceramide  (extracellular)
   Genes: NEU3 Closed in the default model.

110. Beta-Galactosidase, Plasma Membrane
   H2O + Galactosyl Glucosyl Ceramide → galactose + glucosylceramide pool  (extracellular)
   Genes: GLB1

111. MAR00766, EC 3.2.1.23
   galactose + glucosylceramide pool → H2O + LacCer pool  (extracellular)
   Genes: LCT or GLB1L or GLB1
   Evidence: PMID 12133002, 4475632, 5810070 Closed in the default model.

112. Beta-Glucosidase, Plasma Membrane (Gba2)
   glucosylceramide pool + H2O → glucose + ceramide pool  (extracellular)
   Genes: GBA2

113. Ceramide Diffusion
   ceramide pool [extracellular] → ceramide pool [cytosol] Closed in the default model.

114. Sphingomyelin Synthase 2
   PC-LD pool + ceramide pool → SM pool + 1,2-diacylglycerol-LD-PC pool  (extracellular)
   Genes: SGMS2 Closed in the default model.

115. Alpha-N-Acetylneuraminate Alpha-2, 8-Sialyltransferase
   GM3 + CMP-N-acetylneuraminate → CMP + H+ + GD3  (extracellular)
   Genes: ST8SIA4 Closed in the default model.

116. Sialidase, Plasma Membrane (Neu3)
   H2O + GD3 → N-acetylneuraminate + GM3  (extracellular)
   Genes: NEU3 Closed in the default model.

117. MAR00735, EC 2.7.8.27
   ceramide pool + PC-LD pool → SM pool + 1,2-diacylglycerol-LD-PC pool  (Golgi apparatus)
   Genes: SGMS2 or SGMS1
   Evidence: PMID 17449912, 14976195, 14685263, 4339164, 4817756

118. MAR08242, EC 3.1.4.12
   H2O + SM pool → ceramide pool + H+ + phosphocholine  (Golgi apparatus)
   Genes: SMPD3 Closed in the default model.

119. Sphingomyelin Synthase
   ceramide pool + PC-LD pool → SM pool + 1,2-diacylglycerol-LD-PC pool  (nucleus) Closed in the default model.

120. Neutral Sphingomyelinase
   H2O + SM pool → H+ + ceramide pool + phosphocholine  (nucleus)
   Genes: SMPD3 Closed in the default model.

Subsystem: Sphingolipid metabolism